Urea cycle in Lactobacillus ultunensis DSM 16047
Subsystem of AGORA 1.03 Lactobacillus ultunensis DSM 16047, a genome-scale metabolic model of Lactobacillus ultunensis DSM 16047. It holds 3 reactions and 2 genes.

1. L-Glutamate 5-Semialdehyde Dehydratase (Spontaneous)
   L-Glutamate 5-semialdehyde → 1-Pyrroline-5-carboxylate + Water + proton  (cytosol)

2. ornithine carbamoyltransferase, EC 2.1.3.3
   Carbamoyl phosphate + Ornithine ⇌ L-citrulline + proton + hydrogenphosphate  (cytosol)
   Genes: 525365.3.peg.1272

3. Ornithine Decarboxylase, EC 4.1.1.17
   proton + Ornithine → carbon dioxide + Putrescine  (cytosol)
   Genes: 525365.3.peg.301

Genes: 525365.3.peg.1272, 525365.3.peg.301